One subsystem of blankName (saracardoso/Metabolic_Models), a genome-scale metabolic model of Homo sapiens: 21 reactions and 78 genes.

1. MAR00787, EC 3.2.1.45
   glucosylceramide pool + H2O => ceramide pool + glucose  (lysosome)
   Genes: GBA1 or SAPCD1 Closed in the default model.

2. MAR00794, EC 3.1.6.2
   dehydroepiandrosterone sulfate + H2O => dehydroepiandrosterone + H+ + sulfate  (cytosol)
   Genes: STS

3. MAR00797, EC 3.1.4.12
   H2O + SM pool => ceramide pool + H+ + phosphocholine  (lysosome)
   Genes: SMPD3 or SMPD2 or SMPD4 or SMPD1 or ENPP7 Closed in the default model.

4. MAR00808, EC 3.2.1.52
   globoside + H2O => globotriaosylceramide + N-acetylgalactosamine  (lysosome)
   Genes: HEXB or HEXD or HEXA

5. MAR00804, EC 3.2.1.52
   globotriaosylceramide + H2O => galactose + LacCer pool  (lysosome)
   Genes: HEXB or HEXD or HEXA

6. MAR00832, EC 3.2.1.23
   GM1 + H2O => galactose + GM2  (lysosome)
   Genes: LCT and GLB1L and GLB1 and TMPPE Closed in the default model.

7. MAR00835
   GM2 + GM2A => GM2A-GM2  (lysosome)
   Genes: GM2A

8. MAR00836, EC 3.2.1.52
   GM2A-GM2 + H2O => GM2A + GM3 + N-acetylgalactosamine  (lysosome)
   Genes: HEXB or HEXD or HEXA

9. MAR00826, EC 3.2.1.18
   GM3 + H2O => LacCer pool + N-acetylneuraminate  (lysosome)
   Genes: NEU2 or NEU3 or NEU4 or NEU1

10. MAR00914, EC 3.2.1.46
   H2O + psychosine => galactose + sphingosine  (lysosome)
   Genes: GALC
   Evidence: PMID 8281145

11. MAR00919, EC 2.4.1.45
   ceramide pool + UDP-galactose => D-galactosyl-N-acylsphingosine + H+ + UDP  (cytosol)
   Genes: UGT8
   Evidence: PMID 9125199, 423891, 423891, 423891, 9125199, 9125199

12. MAR00924, EC 2.4.1.-
   D-galactosyl-N-acylsphingosine + UDP-galactose => digalactosylceramide + H+ + UDP  (cytosol)
   Genes: GLT8D1 or B4GALT7 or PIGV or PIGB or POMGNT1 or B4GALT1 or UGGT2 or GALNTL5 or GALNT7 or B4GALT2 or A4GNT or B4GALT6 or PIGZ or GLT8D2 or B4GALT4 or GCNT7 or STT3A or UGGT1 or B4GALNT3 or PIGM or OGT or GBGT1 or B3GNT7 or B4GALT5 or B4GALT3 or B3GALT2 or B3GALNT2 or POGLUT1 or STT3B or B4GALNT2 or MGAT5B or B3GNT2 or B3GALT1 or FUT9 or POFUT3 or QTGAL or B3GNT4 or B3GNT5 or B3GNT8 or B3GNT3 or FUT7 or B4GALNT4 or B3GALT5 or B3GLCT or ALG1L1P or FUT4 or POFUT4 or B3GNT6 or GLT6D1 or MGAT4D or B3GNT9 or ALG1L2
   Evidence: PMID 7930586, 7930586, 7930586 Closed in the default model.

13. MAR00920, EC 2.4.1.45
   ceramide pool + UDP-galactose => D-galactosyl-N-acylsphingosine + H+ + UDP  (Golgi apparatus)
   Genes: UGT8
   Evidence: PMID 9125199, 423891, 423891, 423891, 9125199, 9125199 Closed in the default model.

14. MAR00925, EC 2.4.1.-
   D-galactosyl-N-acylsphingosine + UDP-galactose => digalactosylceramide + H+ + UDP  (Golgi apparatus)
   Genes: GLT8D1 or B4GALT7 or PIGV or PIGB or POMGNT1 or B4GALT1 or UGGT2 or GALNTL5 or GALNT7 or B4GALT2 or A4GNT or B4GALT6 or PIGZ or GLT8D2 or B4GALT4 or GCNT7 or STT3A or UGGT1 or B4GALNT3 or PIGM or OGT or GBGT1 or B3GNT7 or B4GALT5 or B4GALT3 or B3GALT2 or B3GALNT2 or POGLUT1 or STT3B or B4GALNT2 or MGAT5B or B3GNT2 or B3GALT1 or FUT9 or POFUT3 or QTGAL or B3GNT4 or B3GNT5 or B3GNT8 or B3GNT3 or FUT7 or B4GALNT4 or B3GALT5 or B3GLCT or ALG1L1P or FUT4 or POFUT4 or B3GNT6 or GLT6D1 or MGAT4D or B3GNT9 or ALG1L2
   Evidence: PMID 7930586, 7930586, 7930586 Closed in the default model.

15. MAR00921, EC 2.4.1.45
   ceramide pool + UDP-galactose => D-galactosyl-N-acylsphingosine + H+ + UDP  (endoplasmic reticulum)
   Genes: UGT8
   Evidence: PMID 9125199, 423891, 423891, 423891, 9125199, 9125199 Closed in the default model.

16. MAR00926, EC 2.4.1.-
   glucosylceramide pool + UDP-galactose => H+ + LacCer pool + UDP  (cytosol)
   Genes: GLT8D1 or B4GALT7 or PIGV or PIGB or POMGNT1 or B4GALT1 or UGGT2 or GALNTL5 or GALNT7 or B4GALT2 or A4GNT or B4GALT6 or PIGZ or GLT8D2 or B4GALT4 or GCNT7 or STT3A or UGGT1 or B4GALNT3 or PIGM or OGT or GBGT1 or B3GNT7 or B4GALT5 or B4GALT3 or B3GALT2 or B3GALNT2 or POGLUT1 or STT3B or B4GALNT2 or MGAT5B or B3GNT2 or B3GALT1 or FUT9 or POFUT3 or QTGAL or B3GNT4 or B3GNT5 or B3GNT8 or B3GNT3 or FUT7 or B4GALNT4 or B3GALT5 or B3GLCT or ALG1L1P or FUT4 or POFUT4 or B3GNT6 or GLT6D1 or MGAT4D or B3GNT9 or ALG1L2
   Evidence: PMID 11172001, 11172001, 11172001 Closed in the default model.

17. N-Acylsphingosine Galactosyltransferase, EC 2.4.1.47
   UDP-galactose + ceramide pool => H+ + UDP + D-galactosyl-N-acylsphingosine  (extracellular)
   Evidence: PMID 423891, 9125199 Closed in the default model.

18. N-Acylsphingosine Galactosyltransferase, EC 2.4.1.47
   UDP-galactose + ceramide pool => H+ + UDP + D-galactosyl-N-acylsphingosine  (nucleus)
   Evidence: PMID 423891, 9125199 Closed in the default model.

19. MAR00790, EC 3.1.6.8
   H2O + sulfatide => D-galactosyl-N-acylsphingosine + H+ + sulfate  (lysosome)
   Genes: ARSD or ARSA or ARSL Closed in the default model.

20. MAR00792, EC 2.8.2.11
   D-galactosyl-N-acylsphingosine + PAPS => H+ + PAP + sulfatide  (lysosome)
   Genes: GAL3ST1 Closed in the default model.

21. MAR00793, EC 3.2.1.46
   D-galactosyl-N-acylsphingosine + H2O => ceramide pool + glucose  (lysosome)
   Genes: GALC

Subsystem: Glycosphingolipid metabolism